Urea cycle in Staphylococcus aureus A9765
Subsystem of AGORA2 Staphylococcus aureus A9765, a genome-scale metabolic model of Staphylococcus aureus A9765, version 2.01. It holds 6 reactions and 7 genes.

1. N-acetylglutamate synthase (ACGS), EC 2.3.1.1
   Acetyl-CoA + L-glutamate => N-acetyl-L-glutamate(2-) + CoA + H+  (cytosol)
   Genes: 553594.3.846_19_1.peg or 553594.3.846_19_1.peg

2. Acetylornithine deacetylase, reversible (ACODAr), EC 3.5.1.14, 3.5.1.16
   N(2)-acetyl-L-ornithine + H2O <=> Acetate + Ornithine  (cytosol)
   Genes: 553594.3.1248.peg or 553594.3.848_8.peg

3. ornithine carbamoyltransferase (OCBT), EC 2.1.3.3
   Carbamoyl phosphate + Ornithine <=> L-citrulline + H+ + phosphate  (cytosol)
   Genes: 553594.3.602_21.peg or 553594.3.82_21.peg

4. N-acetyl-g-glutamyl-phosphate reductase (AGPR), EC 1.2.1.38
   2-acetamido-5-oxopentanoate + NADP+ + phosphate <=> N-acetyl-L-gamma-glutamyl phosphate(3-) + H+ + NADPH  (cytosol)
   Genes: 553594.3.845.peg

5. Arginase (ARGN), EC 3.5.3.1
   L-arginine + H2O => Ornithine + Urea  (cytosol)
   Genes: SAPG_RS16470

6. Spermidine Synthase (SPMS), EC 2.5.1.16
   S-Adenosylmethioninamine + Putrescine => 5-Methylthioadenosine + H+ + Spermidine  (cytosol)

Genes: 553594.3.846_19_1.peg, 553594.3.1248.peg, 553594.3.848_8.peg, 553594.3.845.peg, SAPG_RS16470, 553594.3.602_21.peg, 553594.3.82_21.peg